Beta oxidation of even-chain fatty acids (mitochondrial) in Homo sapiens
Subsystem of model (SysBioChalmers/EnzymeConstrained_humanModels), a genome-scale metabolic model of Homo sapiens. It holds 59 reactions and 12 genes.

- docosanoyl-CoA + FAD -> (2E)-docosenoyl-CoA + FADH2 in the mitochondria. Medium-Chain Acyl Coenzyme A Dehydrogenase (EC 1.3.8.7, 1.3.8.8, 1.3.8.9, 1.3.99.-), encoded by ACADVL or ACADM or ACAD9.
- (2E)-docosenoyl-CoA + H2O -> 3-hydroxydocosanoyl-CoA in the mitochondria. Enoyl Coenzyme A Hydratase (EC 4.2.1.17), encoded by HADHA and EHHADH and ECHS1.
- 3-hydroxydocosanoyl-CoA + NAD+ -> 3-oxodocosanoyl-CoA + H+ + NADH in the mitochondria. 3-Hydroxyacyl Coenzyme A Dehydrogenase (EC 1.1.1.35, 1.1.1.211), encoded by HSD17B10 and HADHA and HADH.
- 3-oxodocosanoyl-CoA + CoA -> acetyl-CoA + eicosanoyl-CoA in the mitochondria. Acetyl Coenzyme A C-Acyltransferase (EC 2.3.1.16, 1.1.1.211), encoded by HADHA and HADHB and ACAA2.
- eicosanoyl-CoA + FAD -> (2E)-eicosenoyl-CoA + FADH2 in the mitochondria. Medium-Chain Acyl Coenzyme A Dehydrogenase (EC 1.3.8.7, 1.3.8.8, 1.3.8.9, 1.3.99.-), encoded by ACADVL or ACADM or ACAD9.
- (2E)-eicosenoyl-CoA + H2O -> 3-hydroxyeicosanoyl-CoA in the mitochondria. Enoyl Coenzyme A Hydratase (EC 4.2.1.17), encoded by HADHA and EHHADH and ECHS1.
- 3-hydroxyeicosanoyl-CoA + NAD+ -> 3-oxoeicosanoyl-CoA + H+ + NADH in the mitochondria. 3-Hydroxyacyl Coenzyme A Dehydrogenase (EC 1.1.1.35, 1.1.1.211), encoded by HSD17B10 and HADHA and HADH.
- 3-oxoeicosanoyl-CoA + CoA -> acetyl-CoA + stearoyl-CoA in the mitochondria. Acetyl Coenzyme A C-Acyltransferase (EC 2.3.1.16, 1.1.1.211), encoded by HADHA and HADHB and ACAA2.
- FAD + stearoyl-CoA -> (2E)-octadecenoyl-CoA + FADH2 in the mitochondria. Medium-Chain Acyl Coenzyme A Dehydrogenase (EC 1.3.8.7, 1.3.8.8, 1.3.8.9, 1.3.99.-), encoded by ACADVL or ACADM or ACAD9.
- (2E)-octadecenoyl-CoA + H2O -> 3-hydroxyoctadecanoyl-CoA in the mitochondria. Enoyl Coenzyme A Hydratase (EC 4.2.1.17), encoded by HADHA and EHHADH and ECHS1.
- 3-hydroxyoctadecanoyl-CoA + NAD+ -> 3-oxooctadecanoyl-CoA + H+ + NADH in the mitochondria. 3-Hydroxyacyl Coenzyme A Dehydrogenase (EC 1.1.1.35, 1.1.1.211), encoded by HSD17B10 and HADHA and HADH.
- 3-oxooctadecanoyl-CoA + CoA -> acetyl-CoA + palmitoyl-CoA in the mitochondria. HMR_3118 (EC 2.3.1.16, 1.1.1.211), encoded by HADHA and HADHB and ACAA2.
- FAD + palmitoyl-CoA -> (2E)-hexadecenoyl-CoA + FADH2 in the mitochondria. HMR_3121 (EC 1.3.8.7, 1.3.8.8, 1.3.8.9, 1.3.99.-), encoded by ACADVL or ACADM or ACAD9. PMID 13295225, 1540149.
- (2E)-hexadecenoyl-CoA + H2O -> (S)-3-hydroxyhexadecanoyl-CoA in the mitochondria. HMR_3122 (EC 4.2.1.17), encoded by HADHA and EHHADH and ECHS1. PMID 8012501, 8188243, 1550553.
- (S)-3-hydroxyhexadecanoyl-CoA + NAD+ -> 3-oxopalmitoyl-CoA + H+ + NADH in the mitochondria. HMR_3123 (EC 1.1.1.35, 1.1.1.211), encoded by HSD17B10 and HADHA and HADH. PMID 10231530, 10329704, 1550553, 1651711, 7150615, 8188243, 8687463, 9553139.
- 3-oxopalmitoyl-CoA + CoA -> acetyl-CoA + myristoyl-CoA in the mitochondria. HMR_3125 (EC 2.3.1.16, 1.1.1.211), encoded by HADHA and HADHB and ACAA2. PMID 10706581, 1121274, 1679347, 3194209, 6378901, 8241273.
- FAD + myristoyl-CoA -> (2E)-tetradecenoyl-CoA + FADH2 in the mitochondria. Medium-Chain Acyl Coenzyme A Dehydrogenase (EC 1.3.8.7, 1.3.8.8, 1.3.8.9, 1.3.99.-), encoded by ACADVL or ACADM or ACAD9. PMID 13295225, 1540149.
- (2E)-tetradecenoyl-CoA + H2O -> (S)-3-hydroxytetradecanoyl-CoA in the mitochondria. HMR_3129 (EC 4.2.1.17), encoded by HADHA and EHHADH and ECHS1. PMID 8012501, 8188243, 1550553.
- (S)-3-hydroxytetradecanoyl-CoA + NAD+ -> 3-oxotetradecanoyl-CoA + H+ + NADH in the mitochondria. HMR_3130 (EC 1.1.1.35, 1.1.1.211), encoded by HSD17B10 and HADHA and HADH. PMID 10231530, 10329704, 1550553, 1651711, 7150615, 8188243, 8687463, 9553139.
- 3-oxotetradecanoyl-CoA + CoA -> acetyl-CoA + lauroyl-CoA in the mitochondria. HMR_3132 (EC 2.3.1.16, 1.1.1.211), encoded by HADHA and HADHB and ACAA2. PMID 1121274, 1679347, 3194209, 6378901, 8241273, 1550553.
- FAD + lauroyl-CoA -> (2E)-dodecenoyl-CoA + FADH2 in the mitochondria. HMR_3135 (EC 1.3.8.7, 1.3.8.8, 1.3.8.9, 1.3.99.-), encoded by ACADVL or ACADM or ACAD9. PMID 13295225, 1540149.
- (2E)-dodecenoyl-CoA + H2O -> (S)-3-hydroxydodecanoyl-CoA in the mitochondria. HMR_3136 (EC 4.2.1.17), encoded by HADHA and EHHADH and ECHS1. PMID 8012501, 8188243, 13295248.
- (S)-3-hydroxydodecanoyl-CoA + NAD+ -> 3-oxododecanoyl-CoA + H+ + NADH in the mitochondria. HMR_3137 (EC 1.1.1.35, 1.1.1.211), encoded by HSD17B10 and HADHA and HADH. PMID 10231530, 10329704, 1550553, 1651711, 7150615, 8188243, 8687463, 9553139.
- 3-oxododecanoyl-CoA + CoA -> acetyl-CoA + decanoyl-CoA in the mitochondria. HMR_3139 (EC 2.3.1.16, 1.1.1.211), encoded by HADHA and HADHB and ACAA2. PMID 1121274, 1679347, 3194209, 6378901, 8241273, 1550553.
- decanoyl-CoA + FAD -> (2E)-decenoyl-CoA + FADH2 in the mitochondria. HMR_3142 (EC 1.3.8.7, 1.3.99.-), encoded by ACADM or ACAD9. PMID 13295225, 3597357.
- (2E)-decenoyl-CoA + H2O -> (S)-hydroxydecanoyl-CoA in the mitochondria. HMR_3143 (EC 4.2.1.17), encoded by HADHA and EHHADH and ECHS1. PMID 8012501, 8188243, 13295248.
- (S)-hydroxydecanoyl-CoA + NAD+ -> 3-oxodecanoyl-CoA + H+ + NADH in the mitochondria. HMR_3144 (EC 1.1.1.35, 1.1.1.211), encoded by HSD17B10 and HADHA and HADH. PMID 10231530, 10329704, 1550553, 1651711, 7150615, 8188243, 8687463, 9553139.
- 3-oxodecanoyl-CoA + CoA -> acetyl-CoA + octanoyl-CoA in the mitochondria. HMR_3146 (EC 2.3.1.16, 1.1.1.211), encoded by HADHA and HADHB and ACAA2. PMID 1121274, 1679347, 3194209, 6378901, 8241273, 1550553.
- FAD + octanoyl-CoA -> (2E)-octenoyl-CoA + FADH2 in the mitochondria. Medium-Chain Acyl Coenzyme A Dehydrogenase (EC 1.3.8.7, 1.3.99.-), encoded by ACADM or ACAD9. PMID 13295225, 3597357.
- (2E)-octenoyl-CoA + H2O -> (S)-hydroxyoctanoyl-CoA in the mitochondria. HMR_3150 (EC 4.2.1.17), encoded by HADHA and EHHADH and ECHS1. PMID 8012501, 8188243, 13295248.
- (S)-hydroxyoctanoyl-CoA + NAD+ -> 3-oxooctanoyl-CoA + H+ + NADH in the mitochondria. HMR_3151 (EC 1.1.1.35, 1.1.1.211), encoded by HSD17B10 and HADHA and HADH. PMID 10231530, 10329704, 1550553, 1651711, 7150615, 8188243, 8687463, 9553139.
- 3-oxooctanoyl-CoA + CoA -> acetyl-CoA + hexanoyl-CoA in the mitochondria. HMR_3153 (EC 2.3.1.16, 1.1.1.211), encoded by HADHA and HADHB and ACAA2. PMID 1121274, 1679347, 3194209, 6378901, 8241273, 1550553.
- FAD + hexanoyl-CoA -> (2E)-hexenoyl-CoA + FADH2 in the mitochondria. HMR_3156 (EC 1.3.8.5), encoded by ACADSB. PMID 13295225, 3597357.
- (2E)-hexenoyl-CoA + H2O -> (S)-hydroxyhexanoyl-CoA in the mitochondria. HMR_3157 (EC 4.2.1.17), encoded by HADHA and EHHADH and ECHS1. PMID 8012501, 8188243.
- (S)-hydroxyhexanoyl-CoA + NAD+ -> 3-oxohexanoyl-CoA + H+ + NADH in the mitochondria. HMR_3158 (EC 1.1.1.35, 1.1.1.211), encoded by HSD17B10 and HADHA and HADH. PMID 10231530, 10329704, 1550553, 1651711, 7150615, 8188243, 8687463, 9553139.
- 3-oxohexanoyl-CoA + CoA -> acetyl-CoA + butyryl-CoA in the mitochondria. HMR_3160 (EC 2.3.1.16, 1.1.1.211), encoded by HADHA and HADHB and ACAA2. PMID 10806397, 1121274, 1679347, 1735445, 1979337, 2048733, 3194209, 6378901, 8241273, 1550553.
- (9E)-tetradecenoyl-CoA + 6 CoA + 5 FAD + 6 H2O + 6 NAD+ -> 7 acetyl-CoA + 5 FADH2 + 6 H+ + 6 NADH in the mitochondria. Enoyl Coenzyme A Hydratase (EC 4.2.1.17, 1.1.1.35, 1.1.1.211, 1.3.8.7, 1.3.8.8, 1.3.8.9, 2.3.1.16), encoded by ACAA1 or HSD17B10 or ACADVL or HADHA or ACADM or ECHS1 or HADHB or HADH or ACAA2 or ACAD9.
- (13Z)-octadecenoyl-CoA + 8 CoA + 7 FAD + 8 H2O + 8 NAD+ -> 9 acetyl-CoA + 7 FADH2 + 8 H+ + 8 NADH in the mitochondria. Enoyl Coenzyme A Hydratase (EC 4.2.1.17, 1.1.1.35, 1.1.1.211, 1.3.8.7, 1.3.8.8, 1.3.8.9, 2.3.1.16), encoded by ACAA1 or HSD17B10 or ACADVL or HADHA or ACADM or ECHS1 or HADHB or HADH or ACAA2 or ACAD9.
- (9E)-octadecenoyl-CoA + 8 CoA + 7 FAD + 8 H2O + 8 NAD+ -> 9 acetyl-CoA + 7 FADH2 + 8 H+ + 8 NADH in the mitochondria. Enoyl Coenzyme A Hydratase (EC 4.2.1.17, 1.1.1.35, 1.1.1.211, 1.3.8.7, 1.3.8.8, 1.3.8.9, 2.3.1.16), encoded by ACAA1 or HSD17B10 or ACADVL or HADHA or ACADM or ECHS1 or HADHB or HADH or ACAA2 or ACAD9.
- (7Z)-octadecenoyl-CoA + 8 CoA + 7 FAD + 8 H2O + 8 NAD+ -> 9 acetyl-CoA + 7 FADH2 + 8 H+ + 8 NADH in the mitochondria. Enoyl Coenzyme A Hydratase (EC 4.2.1.17, 1.1.1.35, 1.1.1.211, 1.3.8.7, 1.3.8.8, 1.3.8.9, 2.3.1.16), encoded by ACAA1 or HSD17B10 or ACADVL or HADHA or ACADM or ECHS1 or HADHB or HADH or ACAA2 or ACAD9.
- (6Z,9Z)-octadecadienoyl-CoA + 8 CoA + 6 FAD + 8 H2O + 8 NAD+ -> 9 acetyl-CoA + 6 FADH2 + 8 H+ + 8 NADH in the mitochondria. Enoyl Coenzyme A Hydratase (EC 4.2.1.17, 1.1.1.35, 1.1.1.211, 1.3.8.7, 1.3.8.8, 1.3.8.9, 2.3.1.16), encoded by ACAA1 or HSD17B10 or ACADVL or HADHA or ACADM or ECHS1 or HADHB or HADH or ACAA2 or ACAD9.
- 9-eicosenoyl-CoA + 9 CoA + 8 FAD + 9 H2O + 9 NAD+ -> 10 acetyl-CoA + 8 FADH2 + 9 H+ + 9 NADH in the mitochondria. Enoyl Coenzyme A Hydratase (EC 4.2.1.17, 1.1.1.35, 1.1.1.211, 1.3.8.7, 1.3.8.8, 1.3.8.9, 2.3.1.16), encoded by ACAA1 or HSD17B10 or ACADVL or HADHA or ACADM or ECHS1 or HADHB or HADH or ACAA2 or ACAD9.
- (8Z,11Z)-eicosadienoyl-CoA + 9 CoA + 7 FAD + 9 H2O + 9 NAD+ -> 10 acetyl-CoA + 7 FADH2 + 9 H+ + 9 NADH in the mitochondria. Enoyl Coenzyme A Hydratase (EC 4.2.1.17, 1.1.1.35, 1.1.1.211, 1.3.8.7, 1.3.8.8, 1.3.8.9, 2.3.1.16), encoded by ACAA1 or HSD17B10 or ACADVL or HADHA or ACADM or ECHS1 or HADHB or HADH or ACAA2 or ACAD9.
- (5Z,8Z,11Z)-eicosatrienoyl-CoA + 9 CoA + 6 FAD + 9 H2O + 9 NAD+ -> 10 acetyl-CoA + 6 FADH2 + 9 H+ + 9 NADH in the mitochondria. Enoyl Coenzyme A Hydratase (EC 4.2.1.17, 1.1.1.35, 1.1.1.211, 1.3.8.7, 1.3.8.8, 1.3.8.9, 2.3.1.16), encoded by ACAA1 or HSD17B10 or ACADVL or HADHA or ACADM or ECHS1 or HADHB or HADH or ACAA2 or ACAD9.
- (11Z)-docosenoyl-CoA + 10 CoA + 9 FAD + 10 H2O + 10 NAD+ -> 11 acetyl-CoA + 9 FADH2 + 10 H+ + 10 NADH in the mitochondria. Enoyl Coenzyme A Hydratase (EC 4.2.1.17, 1.1.1.35, 1.1.1.211, 1.3.8.7, 1.3.8.8, 1.3.8.9, 2.3.1.16), encoded by ACAA1 or HSD17B10 or ACADVL or HADHA or ACADM or ECHS1 or HADHB or HADH or ACAA2 or ACAD9.
- (7Z,10Z,13Z,16Z)-docosatetraenoyl-CoA + 10 CoA + 6 FAD + 10 H2O + 10 NAD+ -> 11 acetyl-CoA + 6 FADH2 + 10 H+ + 10 NADH in the mitochondria. Enoyl Coenzyme A Hydratase (EC 4.2.1.17, 1.1.1.35, 1.1.1.211, 1.3.8.7, 1.3.8.8, 1.3.8.9, 2.3.1.16), encoded by ACAA1 or HSD17B10 or ACADVL or HADHA or ACADM or ECHS1 or HADHB or HADH or ACAA2 or ACAD9.
- (4Z,7Z,10Z,13Z,16Z)-docosapentaenoyl-CoA + 10 CoA + 5 FAD + 10 H2O + 10 NAD+ -> 11 acetyl-CoA + 5 FADH2 + 10 H+ + 10 NADH in the mitochondria. Enoyl Coenzyme A Hydratase (EC 4.2.1.17, 1.1.1.35, 1.1.1.211, 1.3.8.7, 1.3.8.8, 1.3.8.9, 2.3.1.16), encoded by ACAA1 or HSD17B10 or ACADVL or HADHA or ACADM or ECHS1 or HADHB or HADH or ACAA2 or ACAD9.
- (11Z,14Z)-eicosadienoyl-CoA + 9 CoA + 7 FAD + 9 H2O + 9 NAD+ -> 10 acetyl-CoA + 7 FADH2 + 9 H+ + 9 NADH in the mitochondria. Enoyl Coenzyme A Hydratase (EC 4.2.1.17, 1.1.1.35, 1.1.1.211, 1.3.8.7, 1.3.8.8, 1.3.8.9, 2.3.1.16), encoded by ACAA1 or HSD17B10 or ACADVL or HADHA or ACADM or ECHS1 or HADHB or HADH or ACAA2 or ACAD9.
- (13Z,16Z)-docosadienoyl-CoA + 10 CoA + 8 FAD + 10 H2O + 10 NAD+ -> 11 acetyl-CoA + 8 FADH2 + 10 H+ + 10 NADH in the mitochondria. Enoyl Coenzyme A Hydratase (EC 4.2.1.17, 1.1.1.35, 1.1.1.211, 1.3.8.7, 1.3.8.8, 1.3.8.9, 2.3.1.16), encoded by ACAA1 or HSD17B10 or ACADVL or HADHA or ACADM or ECHS1 or HADHB or HADH or ACAA2 or ACAD9.
- 10,13,16-docosatrienoyl-CoA + 10 CoA + 7 FAD + 10 H2O + 10 NAD+ -> 11 acetyl-CoA + 7 FADH2 + 10 H+ + 10 NADH in the mitochondria. Enoyl Coenzyme A Hydratase (EC 4.2.1.17, 1.1.1.35, 1.1.1.211, 1.3.8.7, 1.3.8.8, 1.3.8.9, 2.3.1.16), encoded by ACAA1 or HSD17B10 or ACADVL or HADHA or ACADM or ECHS1 or HADHB or HADH or ACAA2 or ACAD9.
- 8 CoA + 5 FAD + 8 H2O + linolenoyl-CoA + 8 NAD+ -> 9 acetyl-CoA + 5 FADH2 + 8 H+ + 8 NADH in the mitochondria. Enoyl Coenzyme A Hydratase (EC 4.2.1.17, 1.1.1.35, 1.1.1.211, 1.3.8.7, 1.3.8.8, 1.3.8.9, 2.3.1.16), encoded by ACAA1 or HSD17B10 or ACADVL or HADHA or ACADM or ECHS1 or HADHB or HADH or ACAA2 or ACAD9.
- (6Z,9Z,12Z,15Z)-octadecatetraenoyl-CoA + 8 CoA + 4 FAD + 8 H2O + 8 NAD+ -> 9 acetyl-CoA + 4 FADH2 + 8 H+ + 8 NADH in the mitochondria. Enoyl Coenzyme A Hydratase (EC 4.2.1.17, 1.1.1.35, 1.1.1.211, 1.3.8.7, 1.3.8.8, 1.3.8.9, 2.3.1.16), encoded by ACAA1 or HSD17B10 or ACADVL or HADHA or ACADM or ECHS1 or HADHB or HADH or ACAA2 or ACAD9.
- (8Z,11Z,14Z,17Z)-eicosatetraenoyl-CoA + 9 CoA + 5 FAD + 9 H2O + 9 NAD+ -> 10 acetyl-CoA + 5 FADH2 + 9 H+ + 9 NADH in the mitochondria. Enoyl Coenzyme A Hydratase (EC 4.2.1.17, 1.1.1.35, 1.1.1.211, 1.3.8.7, 1.3.8.8, 1.3.8.9, 2.3.1.16), encoded by ACAA1 or HSD17B10 or ACADVL or HADHA or ACADM or ECHS1 or HADHB or HADH or ACAA2 or ACAD9.
- (5Z,8Z,11Z,14Z,17Z)-eicosapentaenoyl-CoA + 9 CoA + 4 FAD + 9 H2O + 9 NAD+ -> 10 acetyl-CoA + 4 FADH2 + 9 H+ + 9 NADH in the mitochondria. Enoyl Coenzyme A Hydratase (EC 4.2.1.17, 1.1.1.35, 1.1.1.211, 1.3.8.7, 1.3.8.8, 1.3.8.9, 2.3.1.16), encoded by ACAA1 or HSD17B10 or ACADVL or HADHA or ACADM or ECHS1 or HADHB or HADH or ACAA2 or ACAD9.
- (7Z,10Z,13Z,16Z,19Z)-docosapentaenoyl-CoA + 10 CoA + 5 FAD + 10 H2O + 10 NAD+ -> 11 acetyl-CoA + 5 FADH2 + 10 H+ + 10 NADH in the mitochondria. Enoyl Coenzyme A Hydratase (EC 4.2.1.17, 1.1.1.35, 1.1.1.211, 1.3.8.7, 1.3.8.8, 1.3.8.9, 2.3.1.16), encoded by ACAA1 or HSD17B10 or ACADVL or HADHA or ACADM or ECHS1 or HADHB or HADH or ACAA2 or ACAD9.
- (4Z,7Z,10Z,13Z,16Z,19Z)-docosahexaenoyl-CoA + 10 CoA + 4 FAD + 10 H2O + 10 NAD+ -> 11 acetyl-CoA + 4 FADH2 + 10 H+ + 10 NADH in the mitochondria. HMR_3430 (EC 4.2.1.17, 1.1.1.35, 1.1.1.211, 1.3.8.7, 1.3.8.8, 1.3.8.9, 2.3.1.16), encoded by ACAA1 or HSD17B10 or ACADVL or HADHA or ACADM or ECHS1 or HADHB or HADH or ACAA2 or ACAD9.
- (11Z,14Z,17Z)-eicosatrienoyl-CoA + 9 CoA + 6 FAD + 9 H2O + 9 NAD+ -> 10 acetyl-CoA + 6 FADH2 + 9 H+ + 9 NADH in the mitochondria. Enoyl Coenzyme A Hydratase (EC 4.2.1.17, 1.1.1.35, 1.1.1.211, 1.3.8.7, 1.3.8.8, 1.3.8.9, 2.3.1.16), encoded by ACAA1 or HSD17B10 or ACADVL or HADHA or ACADM or ECHS1 or HADHB or HADH or ACAA2 or ACAD9.
- 13,16,19-docosatrienoyl-CoA + 10 CoA + 7 FAD + 10 H2O + 10 NAD+ -> 11 acetyl-CoA + 7 FADH2 + 10 H+ + 10 NADH in the mitochondria. Enoyl Coenzyme A Hydratase (EC 4.2.1.17, 1.1.1.35, 1.1.1.211, 1.3.8.7, 1.3.8.8, 1.3.8.9, 2.3.1.16), encoded by ACAA1 or HSD17B10 or ACADVL or HADHA or ACADM or ECHS1 or HADHB or HADH or ACAA2 or ACAD9.
- 10,13,16,19-docosatetraenoyl-CoA + 10 CoA + 6 FAD + 10 H2O + 10 NAD+ -> 11 acetyl-CoA + 6 FADH2 + 10 H+ + 10 NADH in the mitochondria. Enoyl Coenzyme A Hydratase (EC 4.2.1.17, 1.1.1.35, 1.1.1.211, 1.3.8.7, 1.3.8.8, 1.3.8.9, 2.3.1.16), encoded by ACAA1 or HSD17B10 or ACADVL or HADHA or ACADM or ECHS1 or HADHB or HADH or ACAA2 or ACAD9.